superpathway of pyrimidine deoxyribonucleotides de novo biosynthesis (E. coli) in Roseibium suaedae
Subsystem of Roseibium_suaedae (AuReMe/HoloInteract), a genome-scale metabolic model of Roseibium suaedae. It holds 11 reactions and 9 genes.

- CDP + a reduced thioredoxin => dCDP + an oxidized thioredoxin + H2O in the cytosol. class 1b ribonucleoside-diphosphate reductase subunit alpha, encoded by (BUA94_RS15340) or (BUA94_RS13705) or (BUA94_RS13700).
- ATP + dCDP => ADP + dCTP in the cytosol. nucleoside-diphosphate kinase, encoded by BUA94_RS15665.
- H+ + H2O + dCTP => ammonium + dUTP in the cytosol. 2'-deoxycytidine 5'-triphosphate deaminase, encoded by BUA94_RS04005.
- dUTP + H2O => H+ + dUMP + diphosphate in the cytosol. nucleoside triphosphate pyrophosphohydrolase, encoded by (BUA94_RS13950) or (BUA94_RS16630).
- a 5,10-methylenetetrahydrofolate + dUMP => dTMP + a 7,8-dihydrofolate in the cytosol. thymidylate synthase, encoded by BUA94_RS10240.
- ATP + dTMP => ADP + dTDP in the cytosol. dTMP kinase, encoded by BUA94_RS13750.
- ATP + dTDP => dTTP + ADP in the cytosol. nucleoside-diphosphate kinase, encoded by BUA94_RS15665.
- CDP + a reduced NrdH glutaredoxin-like protein => dCDP + an oxidized NrdH glutaredoxin-like protein + H2O in the cytosol. class 1b ribonucleoside-diphosphate reductase subunit alpha, encoded by (BUA94_RS15340) or (BUA94_RS13705) or (BUA94_RS13700).
- UDP + a reduced NrdH glutaredoxin-like protein => dUDP + an oxidized NrdH glutaredoxin-like protein + H2O in the cytosol. class 1b ribonucleoside-diphosphate reductase subunit alpha, encoded by (BUA94_RS15340) or (BUA94_RS13705) or (BUA94_RS13700).
- ATP + dUDP => ADP + dUTP in the cytosol. nucleoside-diphosphate kinase, encoded by BUA94_RS15665.
- UDP + a reduced thioredoxin => dUDP + an oxidized thioredoxin + H2O in the cytosol. class 1b ribonucleoside-diphosphate reductase subunit alpha, encoded by (BUA94_RS15340) or (BUA94_RS13705) or (BUA94_RS13700).